One subsystem of Andres (Talon-Jost/SynCom), a genome-scale metabolic model of an organism or community that the file does not name: 3 reactions and 1 gene.

1. 4-Trimethylammoniobutanoate,2-oxoglutarate:oxygen oxidoreductase (3-hydroxylating), EC 1.14.11.1
   O2 + 2-Oxoglutarate + gamma-butyrobetaine -> CO2 + Succinate + Carnitine  (cytosol)
   Genes: gnl_DSMZ_unitig_0_quiver_consensus_6516851_6517993

2. 3-Dehydroxycarnitine:oxygen oxidoreductase (3-hydroxylating), EC 1.14.11.1
   3-Dehydroxycarnitine <-> Carnitine  (cytosol)
   Genes: gnl_DSMZ_unitig_0_quiver_consensus_6516851_6517993

3. 4-Trimethylammoniobutanoate,2-oxoglutarate:oxygen oxidoreductase (3-hydroxylating), EC 1.14.11.1
   O2 + 2-Oxoglutarate + gamma-butyrobetaine -> CO2 + Succinate + D-Carnitine  (cytosol)
   Genes: gnl_DSMZ_unitig_0_quiver_consensus_6516851_6517993

Subsystem: gamma-butyrobetaine degradation